NAD metabolism in Escherichia coli KTE236
Subsystem of AGORA2 Escherichia coli KTE236, a genome-scale metabolic model of Escherichia coli KTE236, version 2.01. It holds 22 reactions and 28 genes.

reaction | equation | compartment | EC | gene rule | PMID
L-aspartate oxidase | L-aspartate + H2O + O2 → Hydrogen peroxide + Ammonium + Oxaloacetate | cytosol | 1.4.3.16 | A197_RS07140 or WP_001551512.1 | -
L-aspartate oxidase | L-aspartate + Fumarate → H+ + Iminoaspartate + Succinate | cytosol | 1.4.3.16 | - | -
quinolinate synthase | Dihydroxyacetone phosphate + Iminoaspartate → 2 H2O + phosphate + quinolinate(2-) | cytosol | 4.1.99.- | 1181780.3.701.peg | -
Nicotinate-Nucleotide Diphosphorylase (Carboxylating) | 2 H+ + 5-Phospho-alpha-D-ribose 1-diphosphate + quinolinate(2-) → CO2 + Nicotinate D-ribonucleotide + Diphosphate | cytosol | 2.4.2.19 | 1181780.3.5192.peg | -
Nicotinate-Nucleotide Adenylyltransferase | ATP + H+ + Nicotinate D-ribonucleotide → Deamino-NAD+ + Diphosphate | cytosol | 2.7.7.1, 2.7.7.18 | 1181780.3.602_4.peg | -
NAD synthase (nh3) | ATP + Deamino-NAD+ + Ammonium → AMP + H+ + NAD+ + Diphosphate | cytosol | 6.3.1.5, 6.3.5.1 | 1181780.3.1895.peg | -
NAD Synthase (Glutamine-Hydrolysing) | ATP + Deamino-NAD+ + L-glutamine + H2O → AMP + L-glutamate + H+ + NAD+ + Diphosphate | cytosol | 6.3.5.1 | WP_001551475.1 | -
Deamino-NAD+ Nucleotidohydrolase | Deamino-NAD+ + H2O ⇌ AMP + 2 H+ + Nicotinate D-ribonucleotide | cytosol | 3.6.1.9 | WP_001315120.1 | -
Nicotinate-nucleotide dimethylbenzimidazole phosphoribosyltransferase | 5,6-Dimethylbenzimidazole + Nicotinate D-ribonucleotide → N1-(5-Phospho-alpha-D-ribosyl)-5,6-dimethylbenzimidazole + H+ + Nicotinate | cytosol | 2.4.2.21 | A197_RS10295 or WP_001193830.1 | -
NAPRTase | H+ + Nicotinate + 5-Phospho-alpha-D-ribose 1-diphosphate → Nicotinate D-ribonucleotide + Diphosphate | cytosol | 2.4.2.11 | WP_001305916.1 or A197_RS16380 | -
Nicotinate D-Ribonucleotide Phosphohydrolase | H2O + Nicotinate D-ribonucleotide → Nicotinate D-ribonucleoside + phosphate | cytosol | 3.1.3.-, 3.1.3.5 | A197_RS18630 | -
nucleotide phosphatase | H+ + Nicotinate + alpha-D-Ribose 1-phosphate ⇌ Nicotinate D-ribonucleoside + phosphate | cytosol | 2.4.2.1 | A197_RS21130 or (WP_001551432.1 or WP_000224877.1) | -
L-aspartate oxidase | L-aspartate + O2 → Hydrogen peroxide + H+ + Iminoaspartate | cytosol | 1.4.3.16 | 1181780.3.2875.peg | -
NAD diphosphatase | H2O + NAD+ → AMP + 2 H+ + NMN | cytosol | 3.6.1.22, 3.6.1.9 | WP_001315120.1 | -
nicotinamide-nucleotide adenylyltransferase | ATP + H+ + NMN → NAD+ + Diphosphate | cytosol | 2.7.7.1, 2.7.7.18 | A197_RS21100 or A197_RS17940 | -
NMN phosphatase | ADP + H+ + NMN → ATP + N-Ribosylnicotinamide | cytosol | 3.1.3.2 | A197_RS21100 or A197_RS20905 | -
Purine-Nucleoside Phosphorylase | phosphate + N-Ribosylnicotinamide ⇌ H+ + Nicotinamide + alpha-D-Ribose 1-phosphate | cytosol | 2.4.2.-, 2.4.2.1 | A197_RS21130 or (WP_000224877.1 or WP_001551432.1) | -
nicotinamidase | H2O + Nicotinamide → Nicotinate + Ammonium | cytosol | 3.5.1.19 | A197_RS11685 | -
NAD Kinase | ATP + NAD+ → ADP + H+ + NADP+ | cytosol | 2.7.1.23 | A197_RS06960 | -
NAD kinase (dTTP) | dTTP + NAD+ → dTDP + H+ + NADP+ | cytosol | 2.7.1.23 | A197_RS06960 | -
NADP phosphatase | H2O + NADP+ → NAD+ + phosphate | cytosol | 3.1.3.-, 3.1.3.1, 3.1.3.2 | WP_001298457.1 | -
NAD(P) transhydrogenase (B-specific) | NAD+ + NADPH ⇌ NADH + NADP+ | cytosol | 1.6.1.1 | (WP_001120810.1 or A197_RS23415) or A197_RS12790 or (WP_001551150.1 or A197_RS12795) | -